One subsystem of bsubtilis (hollowjellyfish0405/GEM-Analysis-gapseq-AlphaGEM-Zebrafish), a genome-scale metabolic model of an organism or community that the file does not name: 8 reactions and 4 genes.

reaction | equation | compartment | EC | gene rule | PMID
L-Ornithine:2-oxo-acid aminotransferase | 2-Oxoglutarate + Ornithine ⇌ L-Glutamate + L-Glutamate5-semialdehyde | cytosol | 2.6.1.13 | sp_P38021_P38021 | -
L-glutamate 5-semialdehyde dehydratase (spontaneous) | L-Glutamate5-semialdehyde → H2O + H+ + 1-Pyrroline-5-carboxylate | cytosol | - | - | -
L-Proline:NAD+ 5-oxidoreductase | 2 H+ + NADH + 1-Pyrroline-5-carboxylate → NAD + L-Proline | cytosol | 1.5.1.2 | sp_Q00777_Q00777 | -
proline oxidase | L-Proline + Ubiquinone-8 → H+ + 1-Pyrroline-5-carboxylate + Ubiquinol-8 | cytosol | 1.5.5.2 | sp_O32179_O32179 or sp_P94390_P94390 or sp_Q00777_Q00777 | -
L-Proline:NADP+ 5-oxidoreductase | 2 H+ + NADPH + 1-Pyrroline-5-carboxylate → NADP + L-Proline | cytosol | 1.5.1.2 | sp_Q00777_Q00777 | -
L-ornithine:2-oxoglutarate aminotransferase | 2-Oxoglutarate + Ornithine → H2O + H+ + L-Glutamate + 3,4-Dihydro-2H-Pyrrole-2-carboxylate | cytosol | 2.6.1.13 | sp_P38021_P38021 | -
trans-4-Hydroxy-L-proline:NAD+ 5-oxidoreductase | NAD + trans-4-Hydroxy-L-proline → 2 H+ + NADH + 3-Hydroxy-L-1-pyrroline-5-carboxylate | cytosol | 1.5.1.2 | sp_Q00777_Q00777 | -
trans-4-Hydroxy-L-proline:NADP+ 5-oxidoreductase | NADP + trans-4-Hydroxy-L-proline → 2 H+ + NADPH + 3-Hydroxy-L-1-pyrroline-5-carboxylate | cytosol | 1.5.1.2 | sp_Q00777_Q00777 | -

Genes: sp_P38021_P38021, sp_Q00777_Q00777, sp_O32179_O32179, sp_P94390_P94390

Subsystem: L-proline biosynthesis III